One subsystem of bin.1.permissive (franciscozorrilla/metaGEM), a genome-scale metabolic model of an organism or community that the file does not name: 4 reactions.
The model file names no subsystems; reactions are grouped by the subsystem or pathway that their identifiers have in BiGG, VMH, KEGG or MetaCyc, so a group may be only a fragment of its pathway.

1. Fatty acid biosynthesis (n-C12:0)
   Decanoyl-ACP (n-C10:0ACP) + 3 H+ + Malonyl-[acyl-carrier protein] + 2 Nicotinamide adenine dinucleotide phosphate - reduced → Acyl carrier protein + CO2 + Dodecanoyl-ACP (n-C12:0ACP) + H2O + 2 Nicotinamide adenine dinucleotide phosphate  (cytosol)

2. Fatty acid biosynthesis (n-C20:0)
   3 H+ + Malonyl-[acyl-carrier protein] + 2 Nicotinamide adenine dinucleotide phosphate - reduced + Octadecanoyl-ACP (n-C18:0ACP) → Acyl carrier protein + CO2 + H2O + 2 Nicotinamide adenine dinucleotide phosphate + Eicosanoyl-ACP (n-C20:0)  (cytosol)

3. KAS HP
   2 H+ + Malonyl-[acyl-carrier protein] + Myristoyl-ACP (n-C14:0ACP) + Nicotinamide adenine dinucleotide phosphate - reduced → R-3-hydroxypalmitoyl-[acyl-carrier protein] + Acyl carrier protein + CO2 + Nicotinamide adenine dinucleotide phosphate  (cytosol)

4. KAS HP2
   2 H+ + Malonyl-[acyl-carrier protein] + Nicotinamide adenine dinucleotide phosphate - reduced + Palmitoyl-ACP (n-C16:0ACP) → (R)-3-Hydroxyoctadecanoyl-[acyl-carrier protein] + Acyl carrier protein + CO2 + Nicotinamide adenine dinucleotide phosphate  (cytosol)

Subsystem: Fatty acid synthesis